521095.6 (emmamglass/ProbioticsAndWomensHealth): One carbon pool by folate
Organism: Lancefieldella parvula DSM 20469
15 reactions and 11 genes.
The model file names no subsystems; reactions are grouped by the subsystem or pathway that their identifiers have in BiGG, VMH, KEGG or MetaCyc, so a group may be only a fragment of its pathway.
Identifiers like ols:Olsu_0937 are KEGG genes, often of other species, which seem to stand in for this genome's matching genes.

- 5-Formyltetrahydrofolate + H+ => 5-10-Methenyltetrahydrofolate + H2O in the cytosol. RXN-6321 (EC 2.1.2.10), encoded by ols:Olsu_0937.
- H+ + 10-Formyltetrahydrofolate <=> H2O + 5-10-Methenyltetrahydrofolate in the cytosol. Methenyltetrahydrofolate Cyclohydrolase (EC 3.5.4.9), encoded by apv:Apar_0623.
- NADPH + 5-10-Methenyltetrahydrofolate <=> NADP + 5-10-Methylenetetrahydrofolate in the cytosol. Methylenetetrahydrofolate Dehydrogenase (Nadp+) (EC 1.5.1.5), encoded by apv:Apar_0623.
- 5-Formiminotetrahydrofolate + 2 H+ <=> NH3 + 5-10-Methenyltetrahydrofolate in the cytosol. 5-Formiminotetrahydrofolate ammonia-lyase (cyclizing) (EC 4.3.1.4), encoded by bbau:AEM51_01765.
- 2 H+ + Tetrahydrofolate + N-Formyl-GAR <=> H2O + 5-10-Methenyltetrahydrofolate + GAR in the cytosol. N2-Formyl-N1-(5-phospho-D-ribosyl)glycinamide formyltransferase (EC 2.1.2.2), encoded by apv:Apar_0035.
- ATP + 5-Formyltetrahydrofolate => ADP + Phosphate + 5-10-Methenyltetrahydrofolate in the cytosol. 5-Formyltetrahydrofolate Cyclo-Ligase (EC 6.3.3.2), encoded by apv:Apar_0658 or lpil:LIP_0154.
- L-Glutamate + 5-Formyltetrahydrofolate => N-Formyl-L-glutamate + H+ + Tetrahydrofolate in the cytosol. 5-Formyltetrahydrofolate:L-glutamate N-formiminotransferase (EC 2.1.2.5), encoded by bbau:AEM51_01765.
- 10-Formyltetrahydrofolate + L-Methionyl-tRNA <=> N-Formylmethionyl-tRNA + H+ + Tetrahydrofolate in the cytosol. 10-Formyltetrahydrofolate:L-methionyl-tRNA N-formyltransferase (EC 2.1.2.9), encoded by apv:Apar_0867 or srb:P148_SR1C001G0826 or tmr:Tmar_0918.
- Folate + 2 NADPH + 2 H+ <=> 2 NADP + Tetrahydrofolate in the cytosol. 5,6,7,8-Tetrahydrofolate:Nadp+ Oxidoreductase (EC 1.5.1.3), encoded by apv:Apar_0631.
- NADP + Tetrahydrofolate <=> NADPH + H+ + Dihydrofolate in the cytosol. 5,6,7,8-tetrahydrofolate:NADP+ oxidoreductase (EC 1.5.1.3), encoded by apv:Apar_0631.
- Dihydrofolate + NAD <=> NADH + H+ + Folate in the cytosol. Dihydrofolate:NAD+ oxidoreductase (EC 1.5.1.3), encoded by apv:Apar_0631.
- 2 NAD + Tetrahydrofolate <=> 2 NADH + 2 H+ + Folate in the cytosol. 5,6,7,8-Tetrahydrofolate:NAD+ oxidoreductase (EC 1.5.1.3), encoded by apv:Apar_0631.
- NADP + Dihydrofolate <=> NADPH + H+ + Folate in the cytosol. Dihydrofolate:NADP+ oxidoreductase (EC 1.5.1.3), encoded by apv:Apar_0631.
- NADH + H+ + Dihydrofolate <=> NAD + Tetrahydrofolate in the cytosol. 5,6,7,8-Tetrahydrofolate:NAD+ oxidoreductase (EC 1.5.1.3), encoded by apv:Apar_0631.
- ATP + Formate + Tetrahydrofolate <=> ADP + Phosphate + 10-Formyltetrahydrofolate in the cytosol. Formate--Tetrahydrofolate Ligase (EC 6.3.4.3), encoded by apv:Apar_0621.